Cardiolipin Biosynthesis CL(22:5(4Z,7Z,10Z,13Z,16Z)/18:0/18:4(6Z,9Z,12Z,15Z)/16:0) (SMP0319297)

Organism: Mus musculus
Category: Metabolite Pathway / Metabolic

Description
Cardiolipin (CL) is an important component of the inner mitochondrial membrane where it constitutes about 20% of the total lipid composition. It is essential for the optimal function of numerous enzymes that are involved in mitochondrial energy metabolism (Wikipedia). Cardiolipin biosynthesis occurs mainly in the mitochondria, but there also exists an alternative synthesis route for CDP-diacylglycerol that takes place in the endoplasmic reticulum. This second route may supplement this pathway. All membrane-localized enzymes are coloured dark green in the image. First, dihydroxyacetone phosphate (or glycerone phosphate) from glycolysis is used by the cytosolic enzyme glycerol-3-phosphate dehydrogenase [NAD(+)] to synthesize sn-glycerol 3-phosphate. Second, the mitochondrial outer membrane enzyme glycerol-3-phosphate acyltransferase esterifies an acyl-group to the sn-1 position of sn-glycerol 3-phosphate to form 1-acyl-sn-glycerol 3-phosphate (lysophosphatidic acid or LPA). Third, the enzyme 1-acyl-sn-glycerol-3-phosphate acyltransferase converts LPA into phosphatidic acid (PA or 1,2-diacyl-sn-glycerol 3-phosphate) by esterifying an acyl-group to the sn-2 position of the glycerol backbone. PA is then transferred to the inner mitochondrial membrane to continue cardiolipin synthesis. Fourth, magnesium-dependent phosphatidate cytidylyltransferase catalyzes the conversion of PA into CDP-diacylglycerol. Fifth, CDP-diacylglycerol--glycerol-3-phosphate 3-phosphatidyltransferase synthesizes phosphatidylglycerophosphate (PGP). Sixth, phosphatidylglycerophosphatase and protein-tyrosine phosphatase dephosphorylates PGP to form phosphatidylglycerol (PG). Last, cardiolipin synthase catalyzes the synthesis of cardiolipin by transferring a phosphatidyl group from a second CDP-diacylglycerol to PG. It requires a divalent metal cation cofactor.

References
PMID 3027100, PMID 3755721, PMID 3015943, PMID 1721057, PMID 16682971, PMID 16141072